KBase model GCF_000013365.1: Riboflavin metabolism
Organism: Rhodopseudomonas palustris HaA2
9 reactions and 6 genes.
The model file names no subsystems; reactions are grouped by the subsystem or pathway that their identifiers have in BiGG, VMH, KEGG or MetaCyc, so a group may be only a fragment of its pathway.

- D-Ribulose5-phosphate -> Formate + H+ + 3-4-dihydroxy-2-butanone4-phosphate in the cytosol. D-ribulose 5-phosphate formate-lyase (L-3,4-dihydroxybutan-2-one 4-phosphate-forming) (EC 4.1.99.12), encoded by RPB_RS05860.
- 4--1-D-Ribitylamino-5-aminouracil + 3-4-dihydroxy-2-butanone4-phosphate <-> 2 H2O + Phosphate + H+ + 6-7-Dimethyl-8--1-D-ribityllumazine in the cytosol. 5-amino-6-(D-ribitylamino)uracil butanedionetransferase (EC 2.5.1.78), encoded by RPB_RS20995 and RPB_RS13295.
- H+ + 2 6-7-Dimethyl-8--1-D-ribityllumazine -> Riboflavin + 4--1-D-Ribitylamino-5-aminouracil in the cytosol. 6,7-Dimethyl-8-(1-D-ribityl)lumazine:6,7-dimethyl-8-(1-D-ribityl)lumazine 2,3-butanediyltransferase (EC 2.5.1.9), encoded by RPB_RS13290.
- ATP + Riboflavin <-> ADP + FMN + H+ in the cytosol. ATP:riboflavin 5'-phosphotransferase (EC 2.7.1.26), encoded by RPB_RS21080.
- ATP + FMN -> PPi + FAD in the cytosol. ATP:FMN adenylyltransferase (EC 2.7.7.2), encoded by RPB_RS21080.
- 3 H2O + GTP -> PPi + Formate + 3 H+ + 2,5-Diamino-6-(5'-phosphoribosylamino)-4-pyrimidineone in the cytosol. GTP 7,8-8,9-dihydrolase (diphosphate-forming) (EC 3.5.4.25), encoded by RPB_RS05860.
- H2O + H+ + 2,5-Diamino-6-(5'-phosphoribosylamino)-4-pyrimidineone -> NH3 + 5-Amino-6--5-phosphoribosylaminouracil in the cytosol. 2,5-Diamino-6-hydroxy-4-(5-phosphoribosylamino)-pyrimidine 2-aminohydrolase (EC 3.5.4.26), encoded by RPB_RS13285.
- NADP + 5-Amino-6--5-phosphoribitylaminouracil <-> NADPH + H+ + 5-Amino-6--5-phosphoribosylaminouracil in the cytosol. 5-amino-6-(5-phosphoribitylamino)uracil:NADP+ 1'-oxidoreductase (EC 1.1.1.193), encoded by RPB_RS13285.
- H2O + 5-Amino-6--5-phosphoribitylaminouracil -> Phosphate + 4--1-D-Ribitylamino-5-aminouracil in the cytosol. pyrimidine phosphatase (EC 3.1.3.-, 3.1.3.104), no gene assigned.

Genes: RPB_RS05860, RPB_RS21080, RPB_RS20995, RPB_RS13295, RPB_RS13290, RPB_RS13285